Fluorobenzoate degradation in Escherichia coli KTE40
Subsystem of AGORA2 Escherichia coli KTE40, a genome-scale metabolic model of Escherichia coli KTE40, version 2.01. It holds 3 reactions and 1 gene.

1. 3-fluorocyclohexadiene-cis,cis-1,2-diol-1-carboxylate:NAD+oxidoreductase (decarboxylating) (3FCHDCOR)
   3-Fluorocyclohexadiene-cis,cis-1,2-diol-1-carboxylate + NAD+ -> 3-Fluorocatechol + CO2 + NADH  (cytosol)
   Genes: WP_000347651.1

2. 4-fluorocyclohexadiene-cis,cis-1,2-diol-1-carboxylate:NAD+oxidoreductase (decarboxylating) (4FCHDCOR)
   4-Fluorocyclohexadiene-cis,cis-1,2-diol-1-carboxylate + NAD+ <-> 4-Fluorocatechol + CO2 + NADH  (cytosol)
   Genes: WP_000347651.1

3. 5-Fluorocyclohexadiene-cis,cis-1,2-diol-1-carboxylate:NAD+oxidoreductase (decarboxylating) (5FCHDCOR)
   5-Fluorocyclohexadiene-cis,cis-1,2-diol-1-carboxylate + NAD+ <-> 4-Fluorocatechol + CO2 + NADH  (cytosol)
   Genes: WP_000347651.1